A KEGG organism pathway
Organism: Lachnospiraceae bacterium JLR.KK008 (Prokaryotes > Bacteria > Clostridia > unclassified Lachnospiraceae)
Derived from the reference map by orthology, which does not show that the pathway is active here.
Only part of this genome's gene assignments is listed here.

Genes
  V1224_05070: superoxide dismutase [K04564; EC 1.15.1.1]

The pathway described above: Peroxisome - Lachnospiraceae bacterium JLR.KK008
KEGG pathway lbp04146
Class: Cellular Processes > Transport and catabolism
